Tryptophan metabolism in Legionella pneumophila subsp. pneumophila str. Philadelphia 1
Subsystem of KBase model GCF_000008485.1, a genome-scale metabolic model of Legionella pneumophila subsp. pneumophila str. Philadelphia 1. It holds 3 reactions and 3 genes.
The model file names no subsystems; reactions are grouped by the subsystem or pathway that their identifiers have in BiGG, VMH, KEGG or MetaCyc, so a group may be only a fragment of its pathway.

- NADPH + O2 + H+ + L-Kynurenine => H2O + NADP + 3-Hydroxy-L-kynurenine in the cytosol. L-Kynurenine,NADPH:oxygen oxidoreductase (3-hydroxylating) (EC 1.14.13.9), encoded by lpg0892. KEGG R01960.
- H+ + Indolepyruvate => CO2 + Indoleacetaldehyde in the cytosol. 3-(indol-3-yl)pyruvate carboxy-lyase [(2-indol-3-yl)acetaldehyde-forming] (EC 4.1.1.43, 4.1.1.74), encoded by lpg1155. KEGG R01974.
- H2O + Indole-3-acetamide => NH3 + Indoleacetate in the cytosol. Indole-3-acetamide amidohydrolase (EC 3.5.1.4), encoded by lpg0007. KEGG R03096.

Genes: lpg0892, lpg1155, lpg0007